Cardiolipin Biosynthesis CL(22:5(4Z,7Z,10Z,13Z,16Z)/22:5(4Z,7Z,10Z,13Z,16Z)/22:5(4Z,7Z,10Z,13Z,16Z)/22:5(7Z,10Z,13Z,16Z,19Z)) (SMP0080171, PW081187)

Organism: Bos taurus
Category: Metabolic

Reactions
1. NADH + Dihydroxyacetone phosphate + Hydrogen Ion => NAD + Glycerol 3-phosphate; catalysed by Glycerol-3-phosphate dehydrogenase [NAD(+)], cytoplasmic (GPD1)
2. Osbondoyl-CoA + Glycerol 3-phosphate => Coenzyme A + LPA(22:5(4Z,7Z,10Z,13Z,16Z)/0:0); catalysed by Dihydroxyacetone phosphate acyltransferase (GNPAT)
3. Osbondoyl-CoA + LPA(22:5(4Z,7Z,10Z,13Z,16Z)/0:0) => Coenzyme A + PA(22:5(4Z,7Z,10Z,13Z,16Z)/22:5(4Z,7Z,10Z,13Z,16Z)); catalysed by 1-acyl-sn-glycerol-3-phosphate acyltransferase delta (AGPAT4)
4. Transport: PA(22:5(4Z,7Z,10Z,13Z,16Z)/22:5(4Z,7Z,10Z,13Z,16Z)) [Mitochondrial Outer Membrane] => PA(22:5(4Z,7Z,10Z,13Z,16Z)/22:5(4Z,7Z,10Z,13Z,16Z)) [Mitochondrial Inner Membrane]
5. Cytidine triphosphate + PA(22:5(4Z,7Z,10Z,13Z,16Z)/22:5(4Z,7Z,10Z,13Z,16Z)) => CDP-DG(22:5(4Z,7Z,10Z,13Z,16Z)/22:5(4Z,7Z,10Z,13Z,16Z)) + Pyrophosphate; catalysed by Phosphatidate cytidylyltransferase 2 (CDS2); EC 2.7.7.41
6. CDP-DG(22:5(4Z,7Z,10Z,13Z,16Z)/22:5(4Z,7Z,10Z,13Z,16Z)) + Glycerol 3-phosphate => Cytidine monophosphate + PGP(22:5(4Z,7Z,10Z,13Z,16Z)/22:5(4Z,7Z,10Z,13Z,16Z)); catalysed by CDP-diacylglycerol--glycerol-3-phosphate 3-phosphatidyltransferase, mitochondrial (PGS1); EC 2.7.8.5
7. Water + PGP(22:5(4Z,7Z,10Z,13Z,16Z)/22:5(4Z,7Z,10Z,13Z,16Z)) => Phosphate + PG(22:5(4Z,7Z,10Z,13Z,16Z)/22:5(4Z,7Z,10Z,13Z,16Z)); catalysed by Protein tyrosine phosphatase, mitochondrial 1 (PTPMT1)
8. CDP-DG(22:5(4Z,7Z,10Z,13Z,16Z)/22:5(7Z,10Z,13Z,16Z,19Z)) + PG(22:5(4Z,7Z,10Z,13Z,16Z)/22:5(4Z,7Z,10Z,13Z,16Z)) => Cytidine monophosphate + CL(22:5(4Z,7Z,10Z,13Z,16Z)/22:5(4Z,7Z,10Z,13Z,16Z)/22:5(4Z,7Z,10Z,13Z,16Z)/22:5(7Z,10Z,13Z,16Z,19Z)); catalysed by CRLS1 protein (CRLS1)

Linked pathways
Glycolysis via Dihydroxyacetone phosphate

Proteins
Glycerol-3-phosphate dehydrogenase [NAD(+)], cytoplasmic (GPD1, Q5EA88); Phosphatidate cytidylyltransferase 2 (CDS2, A0JNC1); Dihydroxyacetone phosphate acyltransferase (GNPAT, A4IF87); CDP-diacylglycerol--glycerol-3-phosphate 3-phosphatidyltransferase, mitochondrial (PGS1, Q2KJ28); CRLS1 protein (CRLS1, A5PJS7); Protein tyrosine phosphatase, mitochondrial 1 (PTPMT1, Q2NKZ7); 1-acyl-sn-glycerol-3-phosphate acyltransferase delta (AGPAT4, Q5E9R2)

Metabolites
CDP-DG(22:5(4Z,7Z,10Z,13Z,16Z)/22:5(4Z,7Z,10Z,13Z,16Z)); CDP-DG(22:5(4Z,7Z,10Z,13Z,16Z)/22:5(7Z,10Z,13Z,16Z,19Z)); CL(22:5(4Z,7Z,10Z,13Z,16Z)/22:5(4Z,7Z,10Z,13Z,16Z)/22:5(4Z,7Z,10Z,13Z,16Z)/22:5(7Z,10Z,13Z,16Z,19Z)); Coenzyme A; Cytidine monophosphate; Cytidine triphosphate; Dihydroxyacetone phosphate; Glycerol 3-phosphate; Hydrogen Ion; LPA(22:5(4Z,7Z,10Z,13Z,16Z)/0:0); NAD; NADH; Osbondoyl-CoA; PA(22:5(4Z,7Z,10Z,13Z,16Z)/22:5(4Z,7Z,10Z,13Z,16Z)); PG(22:5(4Z,7Z,10Z,13Z,16Z)/22:5(4Z,7Z,10Z,13Z,16Z)); PGP(22:5(4Z,7Z,10Z,13Z,16Z)/22:5(4Z,7Z,10Z,13Z,16Z)); Phosphate; Pyrophosphate; Water

Description
Cardiolipin (CL) is an important component of the inner mitochondrial membrane where it constitutes about 20% of the total lipid composition. It is essential for the optimal function of numerous enzymes that are involved in mitochondrial energy metabolism. (Wikipedia) Cardiolipin biosynthesis occurs mainly in the mitochondria, but there also exists an alternative synthesis route for CDP-diacylglycerol that takes place in the endoplasmic reticulum. This second route may supplement this pathway. All membrane-localized enzymes are coloured dark green in the image. First, dihydroxyacetone phosphate (or glycerone phosphate) from glycolysis is used by the cytosolic enzyme glycerol-3-phosphate dehydrogenase [NAD(+)] to synthesize sn-glycerol 3-phosphate. Second, the mitochondrial outer membrane enzyme glycerol-3-phosphate acyltransferase esterifies an acyl-group to the sn-1 position of sn-glycerol 3-phosphate to form 1-acyl-sn-glycerol 3-phosphate (lysophosphatidic acid or LPA). Third, the enzyme 1-acyl-sn-glycerol-3-phosphate acyltransferase converts LPA into phosphatidic acid (PA or 1,2-diacyl-sn-glycerol 3-phosphate) by esterifying an acyl-group to the sn-2 position of the glycerol backbone. PA is then transferred to the inner mitochondrial membrane to continue cardiolipin synthesis. Fourth, magnesium-dependent phosphatidate cytidylyltransferase catalyzes the conversion of PA into CDP-diacylglycerol. Fifth, CDP-diacylglycerol--glycerol-3-phosphate 3-phosphatidyltransferase synthesizes phosphatidylglycerophosphate (PGP). Sixth, phosphatidylglycerophosphatase and protein-tyrosine phosphatase dephosphorylates PGP to form phosphatidylglycerol (PG). Last, cardiolipin synthase catalyzes the synthesis of cardiolipin by transferring a phosphatidyl group from a second CDP-diacylglycerol to PG. It requires a divalent metal cation cofactor.